One subsystem of bin69.mdl (vicru93/Community-scale-metabolic-modelling-in-AD), a genome-scale metabolic model of an organism or community that the file does not name: 3 reactions.
The model file names no subsystems; reactions are grouped by the subsystem or pathway that their identifiers have in BiGG, VMH, KEGG or MetaCyc, so a group may be only a fragment of its pathway.

reaction | equation | compartment | EC | gene rule | PMID
alanine racemase | L-Alanine -> D-Alanine | cytosol | 5.1.1.1 | - | -
D-Alanine:2-oxoglutarate aminotransferase | 2-Oxoglutarate + D-Alanine -> Pyruvate + D-Glutamate | cytosol | 2.6.1.21 | - | -
D-AlanineD-Alanine ligase (ADP-forming) | ATP + 2 D-Alanine -> ADP + Phosphate + H+ + Ala-Ala | cytosol | 6.3.2.4 | - | -

Subsystem: D-Alanine metabolism